Glutathione Metabolism in Homo sapiens
Subsystem of Homo sapiens (SystemsBioinformatics/ecmtool), a genome-scale metabolic model of Homo sapiens. It holds 5 reactions and 9 genes.

reaction | equation | compartment | EC | gene rule | PMID
GGLUCT: Gamma-glutamylcyclotransferase | 5 L Glutamyl L alanine C8H13N2O5 [extracellular space] => 5-Oxoproline [cytosol] + L-Alanine [cytosol] | several | - | GGCT [Gctg_AT1] | -
OPAH: 5-Oxoproline amidohydrolase (ATP-hydrolysing) (ir) | 5-Oxoproline + ATP C10H12N5O13P3 + 2 H2O => ADP C10H12N5O10P2 + L-Glutamate + H+ + Phosphate | cytosol | 3.5.2.9 | OPLAH [Oplah_AT1] | -
GLUCYS: Gamma-glutamylcysteine synthetase | ATP C10H12N5O13P3 + L-Cysteine + L-Glutamate => ADP C10H12N5O10P2 + Gamma-L-Glutamyl-L-cysteine + H+ + Phosphate | cytosol | 6.3.2.2 | GCLM [Gclm_AT1] and GCLC [Gclc_AT1] | -
GTHS: Glutathione synthetase | ATP C10H12N5O13P3 + Gamma-L-Glutamyl-L-cysteine + Glycine => ADP C10H12N5O10P2 + Reduced glutathione + H+ + Phosphate | cytosol | 6.3.2.3 | GSS [Gss_AT1] | -
GTHPi: Glutathione peridoxase | 2 Reduced glutathione + Hydrogen peroxide => Oxidized glutathione + 2 H2O | cytosol | 1.11.1.9 | PRDX2 [Prdx2_AT1] or GPX1 [Gpx1_AT1] or GPX1 [Gpx1_AT2] or PRDX1 [Prdx1_AT1] or PRDX2 [Prdx2_AT3] or PRDX1 [Prdx1_AT2] or PRDX1 [Prdx1_AT3] or GPX4 [Gpx4_AT1] or PRDX2 [Prdx2_AT2] | -

Genes: GGCT, GCLM, GCLC, PRDX2, GPX1, PRDX1, GPX4, GSS, OPLAH